One subsystem of Path2Models BMID000000141295, a genome-scale metabolic model of Clostridium phytofermentans (strain ATCC 700394 / DSM 18823 / ISDg): 46 reactions and 68 genes.
The model assigns no subsystems; reactions are grouped by the KEGG pathway of their KEGG reaction, so a group may be only a fragment of its pathway. Arrows are two-way because the pipeline did not curate directions.

- L-argininium(1+) + fumarate(2-) ⇌ (N(omega)-L-arginino)succinate(1-) in the intracellular. 2-(Nomega-L-arginino)succinate arginine-lyase (fumarate-forming) (EC 4.3.2.1), encoded by Cphy_3006 or MetaCyc_GHCL_3060_MONOMER.
- H(+) + diphosphate(3-) + AMP + (N(omega)-L-arginino)succinate(1-) ⇌ L-citrulline zwitterion + ATP + L-aspartate(1-) in the intracellular. L-Citrulline:L-aspartate ligase (AMP-forming) (EC 6.3.4.5), encoded by Cphy_1931 or MetaCyc_GHCL_1971_MONOMER.
- H(+) + L-citrulline zwitterion + phosphate ⇌ L-ornithinium(1+) + carbamoyl phosphate(2-) in the intracellular. Carbamoyl-phosphate:L-ornithine carbamoyltransferase (EC 2.1.3.3), encoded by Cphy_0421 or MetaCyc_GHCL_464_MONOMER or MetaCyc_GHCL_939_MONOMER.
- L-ornithinium(1+) + N-acetyl-L-glutamate(2-) ⇌ N(2)-acetyl-L-ornithine zwitterion + L-glutamate in the intracellular. N2-Acetyl-L-ornithine:L-glutamate N-acetyltransferase (EC 2.3.1.35), encoded by Cphy_1949 or MetaCyc_GHCL_1989_MONOMER.
- 2-oxoglutarate + N(2)-acetyl-L-ornithine zwitterion ⇌ 2-acetamido-5-oxopentanoate + L-glutamate in the intracellular. N2-Acetyl-L-ornithine:2-oxoglutarate aminotransferase (EC 2.6.1.11), encoded by Cphy_1951 or MetaCyc_GHCL_1991_MONOMER.
- H(+) + N-acetyl-L-gamma-glutamyl phosphate(3-) + NADPH ⇌ 2-acetamido-5-oxopentanoate + NADP(+) + phosphate in the intracellular. N-acetyl-L-glutamate-5-semialdehyde:NADP+ 5-oxidoreductase (phosphrylating) (EC 1.2.1.38), encoded by Cphy_1948 or MetaCyc_GHCL_1988_MONOMER.
- H2O + NADP(+) + L-glutamate ⇌ H(+) + NH4(+) + 2-oxoglutarate + NADPH in the intracellular. L-Glutamate:NADP+ oxidoreductase (deaminating) (EC 1.4.1.13, 1.4.1.2, 1.4.1.3, 1.4.1.4), encoded by Cphy_0826 or Cphy_2934 or Cphy_3412 or Cphy_3530 or MetaCyc_GHCL_871_MONOMER.
- 2-oxoglutarate + 4-hydroxy-L-glutamate(1-) ⇌ L-glutamate + D-4-hydroxy-2-oxoglutarate in the intracellular. L-erythro-4-hydroxyglutamate:2-oxoglutarate aminotransferase (EC 2.6.1.1, 2.6.1.23), encoded by Cphy_3530.
- pyruvate + glyoxylate ⇌ D-4-hydroxy-2-oxoglutarate in the intracellular. D-4-Hydroxy-2-oxoglutarate glyoxylate-lyase (EC 4.1.1.3, 4.1.2.14, 4.1.3.16), encoded by Cphy_1925 or Cphy_2433 or Cphy_2434 or Cphy_0054.
- 4-hydroxy-L-glutamate(1-) + oxaloacetate ⇌ D-4-hydroxy-2-oxoglutarate + D-aspartate(1-) in the intracellular. D-Aspartate:2-oxoglutarate aminotransferase (EC 2.6.1.21), encoded by Cphy_3530.
- H(+) + L-glutamine zwitterion + ADP + phosphate ⇌ NH4(+) + ATP + L-glutamate in the intracellular. L-Glutamate:ammonia ligase (ADP-forming) (EC 6.3.1.2), encoded by Cphy_0628 or Cphy_3374 or MetaCyc_GHCL_3434_MONOMER or MetaCyc_GHCL_671_MONOMER.
- H(+) + CoA + N-acetyl-L-glutamate(2-) ⇌ acetyl-CoA(4-) + L-glutamate in the intracellular. acetyl-CoA:L-glutamate N-acetyltransferase (EC 2.1.4.1, 2.3.1.1), encoded by Cphy_1949 or MetaCyc_GHCL_1989_MONOMER.
- H(+) + N-acetylputrescinium + CoA ⇌ putrescine + acetyl-CoA(4-) in the intracellular. acetyl-CoA:putrescine N-acetyltransferase (EC 2.3.1.57), encoded by Cphy_2218 or Cphy_3809.
- H(+) + spermidine(3+) + 5'-S-methyl-5'-thioadenosine ⇌ putrescine + S-adenosylmethioninaminium in the intracellular. S-adenosylmethioninamine:putrescine 3-aminopropyltransferase (EC 2.5.1.16), encoded by Cphy_3054 or MetaCyc_GHCL_3108_MONOMER.
- H(+) + 5'-S-methyl-5'-thioadenosine + spermine(4+) ⇌ spermidine(3+) + S-adenosylmethioninaminium in the intracellular. S-adenosylmethioninamine:spermidine 3-aminopropyltransferase (EC 2.5.1.16, 2.5.1.22), encoded by Cphy_3054.
- H(+) + S-adenosyl-L-methionine ⇌ CO(2) + S-adenosylmethioninaminium in the intracellular. S-adenosyl-L-methionine carboxy-lyase [(5-deoxy-5-adenosyl)(3-aminopropyl)methylsulfonium-forming] (EC 4.1.1.50), no gene assigned.
- 2 H(+) + urea + H2O ⇌ CO(2) + 2 NH4(+) in the intracellular. Urea amidohydrolase (EC 3.5.1.5), encoded by Cphy_0687 or Cphy_0688 or Cphy_0689 or MetaCyc_GHCL_730_MONOMER or MetaCyc_GHCL_731_MONOMER or MetaCyc_GHCL_732_MONOMER.
- 2 H(+) + carbamoyl phosphate(2-) + ADP ⇌ CO(2) + NH4(+) + ATP in the intracellular. ATP:carbamate phosphotransferase (EC 2.7.2.2), encoded by Cphy_3101 or MetaCyc_GHCL_3155_MONOMER.
- H(+) + carboxyspermidine ⇌ spermidine(3+) + CO(2) in the intracellular. carboxyspermidine carboxy-lyase (spermidine-forming) (EC 4.1.1.-, 4.1.1.96), encoded by Cphy_3051.
- H(+) + carboxynorspermidine ⇌ CO(2) + bis(3-azaniumylpropyl)azanium in the intracellular. carboxynorspermidine carboxy-lyase (norspermidine-forming) (EC 4.1.1.-, 4.1.1.96), encoded by Cphy_3051 or MetaCyc_GHCL_3105_MONOMER.
- 3 H(+) + carbamoyl phosphate(2-) + 2 ADP + phosphate ⇌ CO(2) + NH4(+) + H2O + 2 ATP in the intracellular. Carbon-dioxide:ammonia ligase (ADP-forming,carbamate-phosphorylating) (EC 6.3.4.16), encoded by Cphy_3101 or MetaCyc_GHCL_583_MONOMER.
- H(+) + L-argininium(1+) ⇌ CO(2) + agmatinium(2+) in the intracellular. L-arginine carboxy-lyase (agmatine-forming) (EC 4.1.1.19), encoded by MetaCyc_GHCL_3109_MONOMER.
- H2O + agmatinium(2+) ⇌ urea + putrescine in the intracellular. Agmatine amidinohydrolase (EC 3.5.3.11), encoded by Cphy_3053 or MetaCyc_GHCL_3107_MONOMER.
- putrescine + acetate ⇌ N-acetylputrescinium + H2O in the intracellular. N-Acetylputrescine acetylhydrolase (EC 3.5.1.62), encoded by Cphy_2218 or Cphy_3809.
- H(+) + NH4(+) + 4-acetamidobutanal + hydrogen peroxide ⇌ H(+) + N-acetylputrescinium + H2O + dioxygen in the intracellular. N-Acetylputrescine:oxygen oxidoreductase(deaminating)(flavin-containing) (EC 1.4.3.4), encoded by Cphy_2915.
- H2O + creatine zwitterion ⇌ urea + sarcosine in the intracellular. Creatine amidinohydrolase (EC 3.5.3.3), no gene assigned.
- H2O + NAD(+) + L-glutamate ⇌ H(+) + NADH(2-) + NH4(+) + 2-oxoglutarate in the intracellular. L-glutamate:NAD+ oxidoreductase (deaminating) (EC 1.4.1.2, 1.4.1.3, 1.4.1.4), encoded by Cphy_0826 or Cphy_2934 or Cphy_3412 or Cphy_3530.
- H(+) + H(+) + NADH(2-) + (S)-1-pyrroline-5-carboxylate ⇌ L-proline + NAD(+) in the intracellular. L-Proline:NAD+ 5-oxidoreductase (EC 1.5.1.2, 1.5.99.8), encoded by Cphy_2914 or Cphy_3151.
- H(+) + H(+) + NADH(2-) + 1-pyrroline-3-hydroxy-5-carboxylate ⇌ NAD(+) + trans-4-hydroxy-L-proline zwitterion in the intracellular. trans-4-Hydroxy-L-proline:NAD+ 5-oxidoreductase (EC 1.5.1.12, 1.5.1.2), encoded by Cphy_2914 or Cphy_3151.
- H(+) + H(+) + NADPH + 1-pyrroline-3-hydroxy-5-carboxylate ⇌ NADP(+) + trans-4-hydroxy-L-proline zwitterion in the intracellular. trans-4-Hydroxy-L-proline:NADP+ 5-oxidoreductase (EC 1.5.1.12, 1.5.1.2), encoded by Cphy_2914 or Cphy_3151.
- H(+) + FADH2 + 1-pyrroline-3-hydroxy-5-carboxylate ⇌ trans-4-hydroxy-L-proline zwitterion + FAD in the intracellular. trans-4-Hydroxy-L-proline:(acceptor) oxidoreductase (EC 1.5.-.-, 1.5.1.12, 1.5.99.8), encoded by Cphy_2914 or Cphy_3151.
- 2 H(+) + (S)-1-pyrroline-5-carboxylate + NADPH ⇌ L-proline + NADP(+) in the intracellular. L-Proline:NADP+ 5-oxidoreductase (EC 1.5.1.2), encoded by Cphy_2914 or Cphy_3151 or MetaCyc_GHCL_2966_MONOMER or MetaCyc_GHCL_3206_MONOMER.
- H(+) + L-gamma-glutamyl phosphate(2-) + NADPH ⇌ L-glutamic 5-semialdehyde zwitterion + NADP(+) + phosphate in the intracellular. L-glutamate-5-semialdehyde:NADP+ 5-oxidoreductase (phosphorylating) (EC 1.2.1.41), encoded by Cphy_2600 or MetaCyc_GHCL_2640_MONOMER.
- H(+) + H2O + (S)-1-pyrroline-5-carboxylate ⇌ L-glutamic 5-semialdehyde zwitterion in the intracellular. R03314, no gene assigned.
- H2O + 4-ammoniobutanal + NADP(+) ⇌ 2 H(+) + 4-aminobutanoate + NADPH in the intracellular. 4-Aminobutyraldehyde:NAD+ oxidoreductase (EC 1.2.1.3), encoded by Cphy_3041.
- H2O + 4-ammoniobutanal + NAD(+) ⇌ 2 H(+) + NADH(2-) + 4-aminobutanoate in the intracellular. 4-aminobutanal:NAD+ 1-oxidoreductase (EC 1.2.1.-, 1.2.1.19, 1.2.1.3), encoded by Cphy_3041.
- 2 H(+) + NADH(2-) + 4-acetamidobutanoate ⇌ 4-acetamidobutanal + H2O + NAD(+) in the intracellular. N4-Acetylaminobutanal:NAD+ oxidoreductase (EC 1.2.1.3), encoded by Cphy_3041 or MetaCyc_GHCL_1001_MONOMER or MetaCyc_GHCL_1219_MONOMER or MetaCyc_GHCL_1458_MONOMER or MetaCyc_GHCL_2458_MONOMER or MetaCyc_GHCL_3095_MONOMER.
- 2 H(+) + NADH(2-) + N-(3-carboxylatopropanoyl)-L-glutamate(3-) ⇌ N-succinyl-L-glutamic 5-semialdehyde(2-) + H2O + NAD(+) in the intracellular. N-succinyl-L-glutamate 5-semialdehyde:NAD+ oxidoreductase (EC 1.2.1.71), encoded by MetaCyc_GHCL_1001_MONOMER or MetaCyc_GHCL_1219_MONOMER or MetaCyc_GHCL_1458_MONOMER or MetaCyc_GHCL_2458_MONOMER or MetaCyc_GHCL_3095_MONOMER.
- H(+) + AH2 + (S)-1-pyrroline-5-carboxylate ⇌ L-proline + an oxidized electron acceptor in the intracellular. L-proline:(acceptor) oxidoreductase (EC 1.5.99.8), encoded by Cphy_2914 or Cphy_3151.
- H2O + L-glutamine zwitterion ⇌ NH4(+) + L-glutamate in the intracellular. L-Glutamine amidohydrolase (EC 1.4.1.13, 1.4.7.1, 3.5.1.2, 3.5.1.38, 4.3.3.6, 6.3.5.4, 6.3.5.5), encoded by Cphy_0628 or Cphy_3374 or MetaCyc_GHCL_583_MONOMER or MetaCyc_GHCL_2989_MONOMER.
- ATP + L-glutamate ⇌ L-gamma-glutamyl phosphate(2-) + ADP in the intracellular. ATP:L-glutamate 5-phosphotransferase (EC 2.7.2.11), encoded by Cphy_2603 or MetaCyc_GHCL_2643_MONOMER.
- succinate(2-) + L-glutamate ⇌ N-(3-carboxylatopropanoyl)-L-glutamate(3-) + H2O in the intracellular. N-succinyl-L-glutamate amidohydrolase (EC 3.5.1.96), encoded by MetaCyc_GHCL_3413_MONOMER or MetaCyc_GHCL_3414_MONOMER.
- H2O + 4-guanidiniumylbutanamide(1+) ⇌ 4-guanidinobutanoic acid zwitterion + NH4(+) in the intracellular. 4-Guanidinobutanamide amidohydrolase (EC 3.5.1.4), encoded by MetaCyc_GHCL_681_MONOMER.
- H2O + N(2)-acetyl-L-ornithine zwitterion ⇌ L-ornithinium(1+) + acetate in the intracellular. N2-Acetyl-L-ornithine amidohydrolase (EC 3.5.1.14, 3.5.1.16), encoded by Cphy_1949 or MetaCyc_GHCL_3756_MONOMER.
- ATP + N-acetyl-L-glutamate(2-) ⇌ N-acetyl-L-gamma-glutamyl phosphate(3-) + ADP in the intracellular. ATP:N-acetyl-L-glutamate 5-phosphotransferase (EC 2.7.2.8), encoded by Cphy_1950 or MetaCyc_GHCL_1990_MONOMER.
- creatinine + H2O ⇌ creatine zwitterion in the intracellular. Creatinine amidohydrolase (EC 3.5.2.10), encoded by Cphy_3234 or MetaCyc_GHCL_3290_MONOMER.

Subsystem: Arginine and proline metabolism